One subsystem of Model Exported from COBRA Toolbox (emilpaulitz/PCM), a genome-scale metabolic model of an organism or community that the file does not name: 13 reactions and 5 genes.

reaction | equation | compartment | EC | gene rule | PMID
ATP:D-fructose-6-phosphate 1-phosphotransferase | Adenosine 5-triphosphate + H+, proton + D-Fructose 6-phosphate + 0.226403 prot_G00439 => Adenosine 5-diphosphate + Fructose 1,6-bisphosphate | chloroplast | 2.7.1.11 | ATTul_0_2G22310 | -
ATP:D-fructose-6-phosphate 1-phosphotransferase | Adenosine 5-triphosphate + H+, proton + D-Fructose 6-phosphate + 0.226306 prot_G01478 => Adenosine 5-diphosphate + Fructose 1,6-bisphosphate | chloroplast | 2.7.1.11 | ATTul_0_5G59900 | -
ATP:D-fructose 6-phosphotransferase | Adenosine 5-triphosphate + H+, proton + D-Fructose + 0.00129479 prot_Q9C524 => Adenosine 5-diphosphate + D-Fructose 6-phosphate | chloroplast | 2.7.1.1, 2.7.1.4 | At1g66430 | -
D-mannose-6-phosphate aldose-ketose-isomerase (reversible) | D-Fructose 6-phosphate + 0.447474 prot_standard => 2 H+, proton + D-Mannose 6-phosphate | chloroplast | 5.3.1.8 | - | -
D-mannose-6-phosphate aldose-ketose-isomerase | 2 H+, proton + D-Mannose 6-phosphate + 0.447474 prot_standard => D-Fructose 6-phosphate | chloroplast | 5.3.1.8 | - | -
GDP:D-mannose-1-phosphate guanylyltransferase | H+, proton + D-Mannose 1-phosphate + Guanosine diphosphate + 0.447474 prot_standard => Orthophosphate + GDP-mannose | chloroplast | 2.7.7.22 | - | -
GDP-alpha-D-mannose 4,6-hydro-lyase (GDP-4-dehydro-alpha-D-rhamnose-forming); | GDP-mannose + 1.28653 prot_Q9SNY3 => H2O, water + GDP-4-dehydro-6-deoxy-D-mannose | chloroplast | 4.2.1.47 | At5g66280 | -
GDP-L-fucose:NADP+ 4-oxidoreductase (3,5-epimerizing) | Nicotinamide adenine dinucleotide phosphate - reduced + H+, proton + GDP-4-dehydro-6-deoxy-D-mannose + 0.447474 prot_standard => Nicotinamide adenine dinucleotide phosphate + GDP-L-fucose | chloroplast | 1.1.1.271 | - | -
GTP:alpha-D-mannose-1-phosphate guanylyltransferase | H+, proton + D-Mannose 1-phosphate + Guanosine triphosphate + 0.447474 prot_standard => Diphosphate, Pyrophosphate + GDP-mannose | chloroplast | 2.7.7.13 | - | -
D-mannose 6-phosphate 1,6-phosphomutase | 2 H+, proton + D-Mannose 6-phosphate + 0.447474 prot_standard => D-Mannose 1-phosphate | chloroplast | 5.4.2.8 | - | -
D-mannose 6-phosphate 1,6-phosphomutase (reversible) | D-Mannose 1-phosphate + 0.447474 prot_standard => 2 H+, proton + D-Mannose 6-phosphate | chloroplast | 5.4.2.8 | - | -
D-glyceraldehyde-3-phosphate aldose-ketose-isomerase | Glyceraldehyde 3-phosphate + 0.00227774 prot_G00572 => glycerone phosphate | chloroplast | 5.3.1.1 | ATTul_0_2G21180 | -
D-glyceraldehyde-3-phosphate aldose-ketose-isomerase (reversible) | glycerone phosphate + 0.00711163 prot_G00572 => Glyceraldehyde 3-phosphate | chloroplast | 5.3.1.1 | ATTul_0_2G21180 | -

Genes: ATTul_0_2G22310, ATTul_0_5G59900, At1g66430, At5g66280, ATTul_0_2G21180

Subsystem: Fructose and mannose metabolism